L-cysteine biosynthesis I in an organism or community that the file does not name
Subsystem of filtered-Reactions.tbl (DriesClose/Validation-PaRMMoSaHN), a genome-scale metabolic model of an organism or community that the file does not name. It holds 6 reactions and 5 genes.

1. acetyl-CoA:L-serine O-acetyltransferase (rxn00423_c0), EC 2.3.1.30
   Acetyl-CoA + L-Serine → CoA + O-Acetyl-L-serine  (cytosol)
   Genes: EABAIN_10380

2. O3-acetyl-L-serine:hydrogen-sulfide 2-amino-2-carboxyethyltransferase (rxn00649_c0), EC 2.5.1.47
   O-Acetyl-L-serine + H2S → Acetate + L-Cysteine  (cytosol)
   Genes: EABAIN_02550 or EABAIN_04235

3. O3-Acetyl-L-serine acetate-lyase (adding hydrogen sulfide) (rxn02246_c0), EC 2.5.1.47
   O-Acetyl-L-serine + H2S2O3 ⇌ H+ + Acetate + S-sulfocysteine  (cytosol)
   Genes: EABAIN_02550 or EABAIN_04235

4. cysteine synthase (Selenide) (rxn09886_c0), EC 2.5.1.47
   O-Acetyl-L-serine + Selenide ⇌ H+ + Acetate + L-Selenocysteine  (cytosol)
   Genes: EABAIN_02550 or EABAIN_04235

5. O3-Acetyl-L-serine acetate-lyase (adding hydrogen sulfide) (rxn02571_c0), EC 2.5.1.47
   O-Acetyl-L-serine + Selenide → H+ + Acetate + Selenocysteine  (cytosol)
   Genes: EABAIN_02550 or EABAIN_04235

6. O3-acetyl-L-serine:thiosulfate 2-amino-2-carboxyethyltransferase (reducing, L-cysteine-forming) (rxn05733_c0), EC 2.5.1.49
   O-Acetyl-L-serine + H2S2O3 + trdrd → H+ + Acetate + L-Cysteine + Sulfite + trdox  (cytosol)
   Genes: EABAIN_00305 or EABAIN_02550 or EABAIN_04230 or EABAIN_04235

Genes: EABAIN_10380, EABAIN_02550, EABAIN_04235, EABAIN_00305, EABAIN_04230